Carbon fixation in photosynthetic organisms in Gardnerella vaginalis JCP8522
Subsystem of 1261071.4 (emmamglass/bacterialvaginosis_interactions), a genome-scale metabolic model of Gardnerella vaginalis JCP8522. It holds 3 reactions and 4 genes.
The model file names no subsystems; reactions are grouped by the subsystem or pathway that their identifiers have in BiGG, VMH, KEGG or MetaCyc, so a group may be only a fragment of its pathway.
The model names genes by KEGG entries, such as apv:Apar_0129. These are probably homologs, not this organism's own genes.

- D-fructose-6-phosphate + Glyceraldehyde3-phosphate <=> D-Xylulose5-phosphate + D-Erythrose4-phosphate in the cytosol. Transketolase, Putative (EC 2.2.1.1), encoded by apv:Apar_0129 or gva:HMPREF0424_0902.
- Glycerone-phosphate + D-Erythrose4-phosphate <=> Sedoheptulose 1,7-bisphosphate in the cytosol. Sedoheptulose 1,7-Bisphosphate D-Glyceraldehyde-3-Phosphate-Lyase (EC 4.1.2.-, 4.1.2.13), encoded by gvg:HMPREF0421_20056.
- 6-O-phosphonato-beta-D-fructofuranose + Phosphate => H2O + Acetylphosphate + D-Erythrose4-phosphate in the cytosol. D-fructose-6-phosphate D-erythrose-4-phosphate-lyase (adding phosphate, acetyl-phosphate-forming) (EC 4.1.2.22), encoded by gvg:HMPREF0421_20576.